Transport, Outer Membrane Porin in an organism or community that the file does not name (part 3 of 3)
Subsystem of P3_H5 (Mvgnu/glyclact), a genome-scale metabolic model of an organism or community that the file does not name. It holds 283 reactions and 14 genes.
The model file names no subsystems; reactions are grouped by the subsystem or pathway that their identifiers have in BiGG, VMH, KEGG or MetaCyc, so a group may be only a fragment of its pathway.

reaction | equation | compartment | EC | gene rule | PMID
METSOX2tex: L-methionine R-oxide diffusion (extracellular) | L-methionine-R-sulfoxide [extracellular space] <=> L-methionine-R-sulfoxide [periplasm] | several | - | GLKHGKOO_00918 or GLKHGKOO_01236 or GLKHGKOO_01771 or GLKHGKOO_01878 or GLKHGKOO_02061 or GLKHGKOO_02268 | -
METtex: L-methionine transport via diffusion (extracellular to periplasm) | L-Methionine [extracellular space] <=> L-Methionine [periplasm] | several | - | GLKHGKOO_00918 or GLKHGKOO_01236 or GLKHGKOO_01771 or GLKHGKOO_01878 or GLKHGKOO_02061 or GLKHGKOO_02268 | -
MG2tex: Magnesium (Mg+2) transport via diffusion (extracellular to periplasm) | Magnesium [extracellular space] <=> Magnesium [periplasm] | several | - | GLKHGKOO_00918 or GLKHGKOO_01236 or GLKHGKOO_01771 or GLKHGKOO_01878 or GLKHGKOO_02061 or GLKHGKOO_02268 or GLKHGKOO_02814 or GLKHGKOO_03745 | -
MMETtex: S-methyl-L-methionine transport via diffusion (extracellular to periplasm) | S-Methyl-L-methionine [extracellular space] <=> S-Methyl-L-methionine [periplasm] | several | - | GLKHGKOO_00918 or GLKHGKOO_01236 or GLKHGKOO_01771 or GLKHGKOO_01878 or GLKHGKOO_02061 or GLKHGKOO_02268 | -
MNLtex: Mannitol transport via diffusion (extracellular to periplasm) | D-Mannitol [extracellular space] <=> D-Mannitol [periplasm] | several | - | GLKHGKOO_00918 or GLKHGKOO_01236 or GLKHGKOO_01771 or GLKHGKOO_01878 or GLKHGKOO_02061 or GLKHGKOO_02268 | -
MNtex: Manganese (Mn+2) transport via diffusion (extracellular to periplasm) | Manganese [extracellular space] <=> Manganese [periplasm] | several | - | GLKHGKOO_00918 or GLKHGKOO_01236 or GLKHGKOO_01771 or GLKHGKOO_01878 or GLKHGKOO_02061 or GLKHGKOO_02268 or GLKHGKOO_02814 or GLKHGKOO_03745 | -
MOBDtex: Molybdate transport via diffusion (extracellular to periplasm) | Molybdate [extracellular space] <=> Molybdate [periplasm] | several | - | GLKHGKOO_00918 or GLKHGKOO_01236 or GLKHGKOO_01771 or GLKHGKOO_01878 or GLKHGKOO_02061 or GLKHGKOO_02268 or GLKHGKOO_02814 or GLKHGKOO_03745 | -
MSO3tex: Methanesulfonate transport via diffusion (extracellular to periplasm) | Methanesulfonate [extracellular space] <=> Methanesulfonate [periplasm] | several | - | GLKHGKOO_00918 or GLKHGKOO_01236 or GLKHGKOO_01771 or GLKHGKOO_01878 or GLKHGKOO_02061 or GLKHGKOO_02268 or GLKHGKOO_02814 or GLKHGKOO_03745 | -
N2Otex: Nitrious oxide transport via diffusion (extracellular to periplasm) | Nitrous oxide [extracellular space] <=> Nitrous oxide [periplasm] | several | - | GLKHGKOO_00918 or GLKHGKOO_01236 or GLKHGKOO_01771 or GLKHGKOO_01878 or GLKHGKOO_02061 or GLKHGKOO_02268 | -
NACtex: Nicotinic acid transport via diffusion (extracellular to periplasm) | Nicotinate [extracellular space] <=> Nicotinate [periplasm] | several | - | GLKHGKOO_00918 or GLKHGKOO_01236 or GLKHGKOO_01771 or GLKHGKOO_01878 or GLKHGKOO_02061 or GLKHGKOO_02268 | -
NAtex: Sodium transport via diffusion (extracellular to periplasm) | Sodium [extracellular space] <=> Sodium [periplasm] | several | - | GLKHGKOO_00918 or GLKHGKOO_01236 or GLKHGKOO_01771 or GLKHGKOO_01878 or GLKHGKOO_02061 or GLKHGKOO_02268 or GLKHGKOO_02814 or GLKHGKOO_03745 | -
NH4tex: Ammonia transport via diffusion (extracellular to periplasm) | Ammonium [extracellular space] <=> Ammonium [periplasm] | several | - | GLKHGKOO_00918 or GLKHGKOO_01236 or GLKHGKOO_01771 or GLKHGKOO_01878 or GLKHGKOO_02061 or GLKHGKOO_02268 or GLKHGKOO_02814 or GLKHGKOO_03745 (can also be spontaneous) | -
NI2tex: Nickel transport via diffusion (extracellular to periplasm) | Nickel [extracellular space] <=> Nickel [periplasm] | several | - | GLKHGKOO_00918 or GLKHGKOO_01236 or GLKHGKOO_01771 or GLKHGKOO_01878 or GLKHGKOO_02061 or GLKHGKOO_02268 or GLKHGKOO_02814 or GLKHGKOO_03745 | -
NMNtex: NMN transport via diffusion (extracellular to periplasm) | NMN [extracellular space] <=> NMN [periplasm] | several | - | GLKHGKOO_00918 or GLKHGKOO_01236 or GLKHGKOO_01771 or GLKHGKOO_01878 or GLKHGKOO_02061 or GLKHGKOO_02268 | -
NO2tex: Nitrite transport via diffusion (extracellular to periplasm) | Nitrite [extracellular space] <=> Nitrite [periplasm] | several | - | GLKHGKOO_00918 or GLKHGKOO_01236 or GLKHGKOO_01771 or GLKHGKOO_01878 or GLKHGKOO_02061 or GLKHGKOO_02268 or GLKHGKOO_02814 or GLKHGKOO_03745 | -
NO3tex: Nitrate transport via diffusion (extracellular to periplasm) | Nitrate [extracellular space] <=> Nitrate [periplasm] | several | - | GLKHGKOO_00918 or GLKHGKOO_01236 or GLKHGKOO_01771 or GLKHGKOO_01878 or GLKHGKOO_02061 or GLKHGKOO_02268 or GLKHGKOO_02814 or GLKHGKOO_03745 | -
NOtex: Nitric oxide transport via diffusion (extracellular to periplasm) | Nitric oxide [extracellular space] <=> Nitric oxide [periplasm] | several | - | GLKHGKOO_00918 or GLKHGKOO_01236 or GLKHGKOO_01771 or GLKHGKOO_01878 or GLKHGKOO_02061 or GLKHGKOO_02268 | -
O2Stex: Superoxide anion transport via diffusion (extracellular to periplasm) | Superoxide anion [extracellular space] <=> Superoxide anion [periplasm] | several | - | GLKHGKOO_00918 or GLKHGKOO_01236 or GLKHGKOO_01771 or GLKHGKOO_01878 or GLKHGKOO_02061 or GLKHGKOO_02268 | -
O2tex: Oxygen transport via diffusion (extracellular to periplasm) | O2 [extracellular space] <=> O2 [periplasm] | several | - | GLKHGKOO_00918 or GLKHGKOO_01236 or GLKHGKOO_01771 or GLKHGKOO_01878 or GLKHGKOO_02061 or GLKHGKOO_02268 (can also be spontaneous) | -
OAAtex: Oxaloacetate transport via diffusion extracellular to periplasm | Oxaloacetate [extracellular space] <=> Oxaloacetate [periplasm] | several | 5.3.2.2 | GLKHGKOO_00918 or GLKHGKOO_01236 or GLKHGKOO_01771 or GLKHGKOO_01878 or GLKHGKOO_02061 | -
OCTAtex: Octanoate transport via diffusion (extracellular to periplasm) | Octanoate (n-C8:0) [extracellular space] <=> Octanoate (n-C8:0) [periplasm] | several | - | GLKHGKOO_00918 or GLKHGKOO_01236 or GLKHGKOO_01771 or GLKHGKOO_01878 or GLKHGKOO_02061 or GLKHGKOO_02268 | -
ORNtex: Ornithine transport via diffusion (extracellular to periplasm) | Ornithine [extracellular space] <=> Ornithine [periplasm] | several | - | GLKHGKOO_00918 or GLKHGKOO_01236 or GLKHGKOO_01771 or GLKHGKOO_01878 or GLKHGKOO_02061 or GLKHGKOO_02268 | -
OROTtex: Orotate transport via diffusion (extracellular to periplasm) | Orotate [extracellular space] <=> Orotate [periplasm] | several | - | GLKHGKOO_00918 or GLKHGKOO_01236 or GLKHGKOO_01771 or GLKHGKOO_01878 or GLKHGKOO_02061 or GLKHGKOO_02268 | -
PACALDtex: Phenethylacetaldehyde transport via diffusion (extracellular to periplasm) | Phenylacetaldehyde [extracellular space] <=> Phenylacetaldehyde [periplasm] | several | - | GLKHGKOO_00918 or GLKHGKOO_01236 or GLKHGKOO_01771 or GLKHGKOO_01878 or GLKHGKOO_02061 or GLKHGKOO_02268 | -
PEAMNtex: Phenethylamine transport via diffusion (extracellular to periplasm) | Phenethylamine [extracellular space] <=> Phenethylamine [periplasm] | several | - | GLKHGKOO_00918 or GLKHGKOO_01236 or GLKHGKOO_01771 or GLKHGKOO_01878 or GLKHGKOO_02061 or GLKHGKOO_02268 | -
PEPtex: Phosphoenolpyruvate transport via diffusion extracellular to periplasm | Phosphoenolpyruvate [extracellular space] <=> Phosphoenolpyruvate [periplasm] | several | - | GLKHGKOO_00918 or GLKHGKOO_01236 or GLKHGKOO_01771 or GLKHGKOO_02061 | -
PHEtex: L-phenylalanine transport via diffusion (extracellular to periplasm) | L-Phenylalanine [extracellular space] <=> L-Phenylalanine [periplasm] | several | - | GLKHGKOO_00918 or GLKHGKOO_01236 or GLKHGKOO_01771 or GLKHGKOO_01878 or GLKHGKOO_02061 or GLKHGKOO_02268 | -
PItex: Phosphate transport via diffusion (extracellular to periplasm) | Phosphate [extracellular space] <=> Phosphate [periplasm] | several | - | GLKHGKOO_00918 or GLKHGKOO_01236 or GLKHGKOO_01771 or GLKHGKOO_01878 or GLKHGKOO_02061 or GLKHGKOO_02268 or GLKHGKOO_02814 or GLKHGKOO_03745 | -
PNTOtex: Pantothenate transport via diffusion (extracellular to periplasm) | (R)-Pantothenate [extracellular space] <=> (R)-Pantothenate [periplasm] | several | - | GLKHGKOO_00918 or GLKHGKOO_01236 or GLKHGKOO_01771 or GLKHGKOO_01878 or GLKHGKOO_02061 or GLKHGKOO_02268 | -
PPAtex: Propionate transport via diffusion | Propionate (n-C3:0) [extracellular space] <=> Propionate (n-C3:0) [periplasm] | several | - | GLKHGKOO_00918 or GLKHGKOO_01236 or GLKHGKOO_01771 or GLKHGKOO_01878 or GLKHGKOO_02061 or GLKHGKOO_02268 or GLKHGKOO_02814 or GLKHGKOO_03745 | -
PPPNtex: 3-phenylpropionate transport via diffusion (extracellular to periplasm) | Phenylpropanoate [extracellular space] <=> Phenylpropanoate [periplasm] | several | - | GLKHGKOO_00918 or GLKHGKOO_01236 or GLKHGKOO_01771 or GLKHGKOO_01878 or GLKHGKOO_02061 or GLKHGKOO_02268 | -
PPTtex: Phosphonate transport via diffusion (extracellular to periplasm) | Phosphonate [extracellular space] <=> Phosphonate [periplasm] | several | - | GLKHGKOO_00918 or GLKHGKOO_01236 or GLKHGKOO_01771 or GLKHGKOO_01878 or GLKHGKOO_02061 or GLKHGKOO_02268 | -
PROGLYtex: L-Prolinylglycine transport via diffusion (extracellular to periplasm) | L-Prolinylglycine [extracellular space] <=> L-Prolinylglycine [periplasm] | several | - | GLKHGKOO_00918 or GLKHGKOO_01236 or GLKHGKOO_01771 or GLKHGKOO_01878 or GLKHGKOO_02061 or GLKHGKOO_02268 | -
PROtex: L-proline transport via diffusion (extracellular to periplasm) | L-Proline [extracellular space] <=> L-Proline [periplasm] | several | - | GLKHGKOO_00918 or GLKHGKOO_01236 or GLKHGKOO_01771 or GLKHGKOO_01878 or GLKHGKOO_02061 or GLKHGKOO_02268 | -
PSERtex: Phospho-L-serine transport via diffusion (extracellular to periplasm) | O-Phospho-L-serine [extracellular space] <=> O-Phospho-L-serine [periplasm] | several | - | GLKHGKOO_00918 or GLKHGKOO_01236 or GLKHGKOO_01771 or GLKHGKOO_01878 or GLKHGKOO_02061 or GLKHGKOO_02268 | -
PSURItex: Pseudouridine transport via diffusion (extracellular to periplasm) | Pseudouridine [extracellular space] <=> Pseudouridine [periplasm] | several | - | GLKHGKOO_01236 or GLKHGKOO_01771 or GLKHGKOO_02061 | -
PTRCtex: Putrescine transport via diffusion (extracellular to periplasm) | Putrescine [extracellular space] <=> Putrescine [periplasm] | several | - | GLKHGKOO_00918 or GLKHGKOO_01236 or GLKHGKOO_01771 or GLKHGKOO_01878 or GLKHGKOO_02061 or GLKHGKOO_02268 | -
PYDAMtex: Pyridoxamine transport via diffusion (extracellular) | Pyridoxamine [extracellular space] <=> Pyridoxamine [periplasm] | several | - | GLKHGKOO_01236 or GLKHGKOO_01771 or GLKHGKOO_01878 or GLKHGKOO_02061 | -
PYDXNtex: Pyridoxine transport via diffusion (extracellular) | Pyridoxine [extracellular space] <=> Pyridoxine [periplasm] | several | - | GLKHGKOO_01236 or GLKHGKOO_01771 or GLKHGKOO_01878 or GLKHGKOO_02061 | -
PYDXtex: Pyridoxal transport via diffusion (extracellular) | Pyridoxal [extracellular space] <=> Pyridoxal [periplasm] | several | - | GLKHGKOO_01236 or GLKHGKOO_01771 or GLKHGKOO_01878 or GLKHGKOO_02061 | -
PYRtex: Pyruvate transport via diffusion (extracellular to periplasm) | Pyruvate [extracellular space] <=> Pyruvate [periplasm] | several | - | GLKHGKOO_00918 or GLKHGKOO_01236 or GLKHGKOO_01771 or GLKHGKOO_01878 or GLKHGKOO_02061 or GLKHGKOO_02268 or GLKHGKOO_02814 or GLKHGKOO_03745 | -
QUIN2tex: Quinate transport via diffusion (extracellular to periplasm) | Quinate [extracellular space] <=> Quinate [periplasm] | several | - | GLKHGKOO_01236 or GLKHGKOO_01771 or GLKHGKOO_01878 or GLKHGKOO_02061 | -
R5Ptex: Ribose 5-phosphate transport via diffusion (extracellular to periplasm) | Alpha-D-Ribose 5-phosphate [extracellular space] <=> Alpha-D-Ribose 5-phosphate [periplasm] | several | - | GLKHGKOO_00918 or GLKHGKOO_01236 or GLKHGKOO_01771 or GLKHGKOO_01878 or GLKHGKOO_02061 or GLKHGKOO_02268 | -
RAFFtex: Raffinose transport transport via diffusion extracellular to periplasm | Raffinose [extracellular space] <=> Raffinose [periplasm] | several | - | GLKHGKOO_01236 or GLKHGKOO_01771 or GLKHGKOO_01878 or GLKHGKOO_02061 | -
RIBtex: Ribose transport via diffusion (extracellular to periplasm) | D-Ribose [extracellular space] <=> D-Ribose [periplasm] | several | - | GLKHGKOO_00918 or GLKHGKOO_01236 or GLKHGKOO_01771 or GLKHGKOO_01878 or GLKHGKOO_02061 or GLKHGKOO_02268 | -
RMNtex: L-rhamnose transport via diffusion (extracellular to periplasm) | L-Rhamnose [extracellular space] <=> L-Rhamnose [periplasm] | several | - | GLKHGKOO_00918 or GLKHGKOO_01236 or GLKHGKOO_01771 or GLKHGKOO_01878 or GLKHGKOO_02061 or GLKHGKOO_02268 | -
SALCHSXtex: Salmochelin SX via diffusion extracellular to periplasm | Salmochelin-SX [extracellular space] <=> Salmochelin-SX [periplasm] | several | - | GLKHGKOO_00918 or GLKHGKOO_01236 or GLKHGKOO_01771 or GLKHGKOO_01878 or GLKHGKOO_02061 | -
SBTtex: D-sorbitol transport via diffusion (extracellular to periplasm) | D-Sorbitol [extracellular space] <=> D-Sorbitol [periplasm] | several | - | GLKHGKOO_00918 or GLKHGKOO_01236 or GLKHGKOO_01771 or GLKHGKOO_01878 or GLKHGKOO_02061 or GLKHGKOO_02268 | -
SELtex: Selenate transport via diffusion (extracellular to periplasm) | Selenate [extracellular space] <=> Selenate [periplasm] | several | - | GLKHGKOO_01236 or GLKHGKOO_01771 or GLKHGKOO_01878 or GLKHGKOO_02061 | -
SERtex: L-serine transport via diffusion (extracellular to periplasm) | L-Serine [extracellular space] <=> L-Serine [periplasm] | several | - | GLKHGKOO_00918 or GLKHGKOO_01236 or GLKHGKOO_01771 or GLKHGKOO_01878 or GLKHGKOO_02061 or GLKHGKOO_02268 | -
SKMtex: Shikimate transport via diffusion (extracellular to periplasm) | Shikimate [extracellular space] <=> Shikimate [periplasm] | several | - | GLKHGKOO_00918 or GLKHGKOO_01236 or GLKHGKOO_01771 or GLKHGKOO_01878 or GLKHGKOO_02061 or GLKHGKOO_02268 | -
SLNTtex: Selenite transport via diffusion (extracellular to periplasm) | Selenite [extracellular space] <=> Selenite [periplasm] | several | - | GLKHGKOO_01236 or GLKHGKOO_01771 or GLKHGKOO_01878 or GLKHGKOO_02061 | -
SO3tex: Sulfite transport via diffusion (extracellular to periplasm) | Sulfite [extracellular space] <=> Sulfite [periplasm] | several | - | GLKHGKOO_00918 or GLKHGKOO_01236 or GLKHGKOO_01771 or GLKHGKOO_01878 or GLKHGKOO_02061 or GLKHGKOO_02268 or GLKHGKOO_02814 or GLKHGKOO_03745 | -
SO4tex: Sulfate transport via diffusion (extracellular to periplasm) | Sulfate [extracellular space] <=> Sulfate [periplasm] | several | - | GLKHGKOO_00918 or GLKHGKOO_01236 or GLKHGKOO_01771 or GLKHGKOO_01878 or GLKHGKOO_02061 or GLKHGKOO_02268 or GLKHGKOO_02814 or GLKHGKOO_03745 | -
SPMDtex: Spermidine transport via diffusion (extracellular to periplasm) | Spermidine [extracellular space] <=> Spermidine [periplasm] | several | - | GLKHGKOO_00918 or GLKHGKOO_01236 or GLKHGKOO_01771 or GLKHGKOO_01878 or GLKHGKOO_02061 or GLKHGKOO_02268 | -
SUCCtex: Succinate transport via diffusion (extracellular to periplasm) | Succinate [extracellular space] <=> Succinate [periplasm] | several | - | GLKHGKOO_00918 or GLKHGKOO_01236 or GLKHGKOO_01771 or GLKHGKOO_01878 or GLKHGKOO_02061 or GLKHGKOO_02268 | -
SUCRtex: Sucrose transport transport via diffusion (extracellular to periplasm) | Sucrose [extracellular space] <=> Sucrose [periplasm] | several | - | GLKHGKOO_00918 or GLKHGKOO_01236 or GLKHGKOO_01771 or GLKHGKOO_01878 or GLKHGKOO_02061 | -
SUCtpp: Sucrose transport via permease | Sucrose [periplasm] => Sucrose [cytosol] | several | - | GLKHGKOO_00274 | -
SULFACtex: Sulfoaceate transport via diffusion (extracellular to periplasm) | Sulfoacetate [extracellular space] <=> Sulfoacetate [periplasm] | several | - | GLKHGKOO_00918 or GLKHGKOO_01236 or GLKHGKOO_01771 or GLKHGKOO_01878 or GLKHGKOO_02061 or GLKHGKOO_02268 or GLKHGKOO_02814 or GLKHGKOO_03745 | -
TAGtex: D Tagatose transport via diffusion extracellular to periplasm | D-Tagatose [extracellular space] <=> D-Tagatose [periplasm] | several | - | GLKHGKOO_00918 or GLKHGKOO_01236 or GLKHGKOO_01771 or GLKHGKOO_01878 or GLKHGKOO_02061 | -
TARTRDtex: D-tartrate transport via diffusion (extracellular to periplasm) | D-tartrate [extracellular space] <=> D-tartrate [periplasm] | several | - | GLKHGKOO_00918 or GLKHGKOO_01236 or GLKHGKOO_01771 or GLKHGKOO_01878 or GLKHGKOO_02061 | -
TARTRtex: Tartrate transport via diffusion (extracellular to periplasm) | L-tartrate [extracellular space] <=> L-tartrate [periplasm] | several | - | GLKHGKOO_00918 or GLKHGKOO_01236 or GLKHGKOO_01771 or GLKHGKOO_01878 or GLKHGKOO_02061 or GLKHGKOO_02268 | -
TAURtex: Taurine transport via diffusion (extracellular to periplasm) | Taurine [extracellular space] <=> Taurine [periplasm] | several | - | GLKHGKOO_00918 or GLKHGKOO_01236 or GLKHGKOO_01771 or GLKHGKOO_01878 or GLKHGKOO_02061 or GLKHGKOO_02268 or GLKHGKOO_02814 or GLKHGKOO_03745 | -
TCYNTtex: Thiocyanate transport via diffusion (extracellular to periplasm) | Thiocyanate [extracellular space] <=> Thiocyanate [periplasm] | several | - | GLKHGKOO_00918 or GLKHGKOO_01236 or GLKHGKOO_01771 or GLKHGKOO_01878 or GLKHGKOO_02061 or GLKHGKOO_02268 | -
TETtex: Tetrathionate transport via diffusion extracellular to periplasm | Tetrathionate [extracellular space] <=> Tetrathionate [periplasm] | several | - | GLKHGKOO_00918 or GLKHGKOO_01236 or GLKHGKOO_01771 or GLKHGKOO_01878 or GLKHGKOO_02061 | -
THMDtex: Thymidine transport via diffusion (extracellular to periplasm) | Thymidine [extracellular space] <=> Thymidine [periplasm] | several | - | GLKHGKOO_00918 or GLKHGKOO_01236 or GLKHGKOO_01771 or GLKHGKOO_01878 or GLKHGKOO_02061 or GLKHGKOO_02268 | -
THMtex: Thiamine transport via diffusion (extracellular to periplasm) | Thiamin [extracellular space] <=> Thiamin [periplasm] | several | - | GLKHGKOO_00918 or GLKHGKOO_01236 or GLKHGKOO_01771 or GLKHGKOO_01878 or GLKHGKOO_02061 or GLKHGKOO_02268 | -
THRPtex: Phospho-L-threonine transport via diffusion (extracellular to periplasm) | L-Threonine O-3-phosphate [extracellular space] <=> L-Threonine O-3-phosphate [periplasm] | several | - | GLKHGKOO_00918 or GLKHGKOO_01236 or GLKHGKOO_01771 or GLKHGKOO_01878 or GLKHGKOO_02061 or GLKHGKOO_02268 | -
THRtex: L-threonine transport via diffusion (extracellular to periplasm) | L-Threonine [extracellular space] <=> L-Threonine [periplasm] | several | - | GLKHGKOO_00918 or GLKHGKOO_01236 or GLKHGKOO_01771 or GLKHGKOO_01878 or GLKHGKOO_02061 or GLKHGKOO_02268 | -
THYMtex: Thymine transport via diffusion (extracellular to periplasm) | Thymine [extracellular space] <=> Thymine [periplasm] | several | - | GLKHGKOO_00918 or GLKHGKOO_01236 or GLKHGKOO_01771 or GLKHGKOO_01878 or GLKHGKOO_02061 or GLKHGKOO_02268 | -
TMAOtex: Trimethylamine N-oxide transport via diffusion (extracellular to periplasm) | Trimethylamine N-oxide [extracellular space] <=> Trimethylamine N-oxide [periplasm] | several | - | GLKHGKOO_00918 or GLKHGKOO_01236 or GLKHGKOO_01771 or GLKHGKOO_01878 or GLKHGKOO_02061 or GLKHGKOO_02268 | -
TMAtex: Trimethylamine transport via diffusion (extracellular to periplasm) | Trimethylamine [extracellular space] <=> Trimethylamine [periplasm] | several | - | GLKHGKOO_00918 or GLKHGKOO_01236 or GLKHGKOO_01771 or GLKHGKOO_01878 or GLKHGKOO_02061 or GLKHGKOO_02268 | -
TREtex: Trehalose transport via diffusion (extracellular to periplasm) | Trehalose [extracellular space] <=> Trehalose [periplasm] | several | - | GLKHGKOO_00918 or GLKHGKOO_01236 or GLKHGKOO_01771 or GLKHGKOO_01878 or GLKHGKOO_02061 or GLKHGKOO_02268 | -
TRPtex: L-tryptophan transport via diffusion (extracellular to periplasm) | L-Tryptophan [extracellular space] <=> L-Tryptophan [periplasm] | several | - | GLKHGKOO_00918 or GLKHGKOO_01236 or GLKHGKOO_01771 or GLKHGKOO_01878 or GLKHGKOO_02061 or GLKHGKOO_02268 | -
TSULtex: Thiosulfate transport via diffusion (extracellular to periplasm) | Thiosulfate [extracellular space] <=> Thiosulfate [periplasm] | several | - | GLKHGKOO_00918 or GLKHGKOO_01236 or GLKHGKOO_01771 or GLKHGKOO_01878 or GLKHGKOO_02061 or GLKHGKOO_02268 or GLKHGKOO_02814 or GLKHGKOO_03745 | -
TTRCYCtex: Tetracycline transport via diffusion (extracellular to periplasm) | Tetracycline [extracellular space] <=> Tetracycline [periplasm] | several | - | GLKHGKOO_01236 or GLKHGKOO_01771 or GLKHGKOO_01878 or GLKHGKOO_02061 | -
TYMtex: Tyramine transport via diffusion (extracellular to periplasm) | Tyramine [extracellular space] <=> Tyramine [periplasm] | several | - | GLKHGKOO_00918 or GLKHGKOO_01236 or GLKHGKOO_01771 or GLKHGKOO_01878 or GLKHGKOO_02061 or GLKHGKOO_02268 | -
TYRPtex: Phopho-L-tyrosine transport via diffusion (extracellular to periplasm) | Phosphotyrosine [extracellular space] <=> Phosphotyrosine [periplasm] | several | - | GLKHGKOO_00918 or GLKHGKOO_01236 or GLKHGKOO_01771 or GLKHGKOO_01878 or GLKHGKOO_02061 or GLKHGKOO_02268 | -
TYRtex: L-tyrosine transport via diffusion (extracellular to periplasm) | L-Tyrosine [extracellular space] <=> L-Tyrosine [periplasm] | several | - | GLKHGKOO_00918 or GLKHGKOO_01236 or GLKHGKOO_01771 or GLKHGKOO_01878 or GLKHGKOO_02061 or GLKHGKOO_02268 | -
UACGAMtex: UDP-N-acetyl-D-glucosamine transport via diffusion (extracellular to periplasm) | UDP-N-acetyl-D-glucosamine [extracellular space] <=> UDP-N-acetyl-D-glucosamine [periplasm] | several | - | GLKHGKOO_00918 or GLKHGKOO_01236 or GLKHGKOO_01771 or GLKHGKOO_01878 or GLKHGKOO_02061 or GLKHGKOO_02268 | -
UDPACGALtex: UDP-N-acetyl-D-galactosamine transport via diffusion (extracellular to periplasm) | UDP-N-acetyl-D-galactosamine [extracellular space] <=> UDP-N-acetyl-D-galactosamine [periplasm] | several | - | GLKHGKOO_00918 or GLKHGKOO_01236 or GLKHGKOO_01771 or GLKHGKOO_01878 or GLKHGKOO_02061 or GLKHGKOO_02268 | -
UDPGALtex: UDPgalactose transport via diffusion (extracellular to periplasm) | UDPgalactose [extracellular space] <=> UDPgalactose [periplasm] | several | - | GLKHGKOO_00918 or GLKHGKOO_01236 or GLKHGKOO_01771 or GLKHGKOO_01878 or GLKHGKOO_02061 or GLKHGKOO_02268 | -
UDPGLCURtex: UDP-D-glucuronate transport via diffusion (extracellular to periplasm) | UDP-D-glucuronate [extracellular space] <=> UDP-D-glucuronate [periplasm] | several | - | GLKHGKOO_00918 or GLKHGKOO_01236 or GLKHGKOO_01771 or GLKHGKOO_01878 or GLKHGKOO_02061 or GLKHGKOO_02268 | -
UDPGtex: UDPglucose transport via diffusion (extracellular to periplasm) | UDPglucose [extracellular space] <=> UDPglucose [periplasm] | several | - | GLKHGKOO_00918 or GLKHGKOO_01236 or GLKHGKOO_01771 or GLKHGKOO_01878 or GLKHGKOO_02061 or GLKHGKOO_02268 | -
UMPtex: UMP transport via diffusion (extracellular to periplasm) | UMP [extracellular space] <=> UMP [periplasm] | several | - | GLKHGKOO_00918 or GLKHGKOO_01236 or GLKHGKOO_01771 or GLKHGKOO_01878 or GLKHGKOO_02061 or GLKHGKOO_02268 | -
URATEtex: Uric acid transport | Urate [extracellular space] <=> Urate [periplasm] | several | - | GLKHGKOO_01236 or GLKHGKOO_01771 or GLKHGKOO_02061 | -
URAtex: Uracil transport via diffusion (extracellular to periplasm) | Uracil [extracellular space] <=> Uracil [periplasm] | several | - | GLKHGKOO_00918 or GLKHGKOO_01236 or GLKHGKOO_01771 or GLKHGKOO_01878 or GLKHGKOO_02061 or GLKHGKOO_02268 | -
UREAtex: Urea transport via diffusion (extracellular to periplasm) | Urea [extracellular space] <=> Urea [periplasm] | several | - | GLKHGKOO_00918 or GLKHGKOO_01236 or GLKHGKOO_01771 or GLKHGKOO_01878 or GLKHGKOO_02061 | -
VALtex: L-valine transport via diffusion (extracellular to periplasm) | L-Valine [extracellular space] <=> L-Valine [periplasm] | several | - | GLKHGKOO_00918 or GLKHGKOO_01236 or GLKHGKOO_01771 or GLKHGKOO_01878 or GLKHGKOO_02061 or GLKHGKOO_02268 or GLKHGKOO_02814 or GLKHGKOO_03745 | -
XANtex: Xanthine transport via diffusion (extracellular to periplasm) | Xanthine [extracellular space] <=> Xanthine [periplasm] | several | - | GLKHGKOO_00918 or GLKHGKOO_01236 or GLKHGKOO_01771 or GLKHGKOO_01878 or GLKHGKOO_02061 or GLKHGKOO_02268 | -
XMPtex: XMP transport via diffusion (extracellular to periplasm) | Xanthosine 5'-phosphate [extracellular space] <=> Xanthosine 5'-phosphate [periplasm] | several | - | GLKHGKOO_00918 or GLKHGKOO_01236 or GLKHGKOO_01771 or GLKHGKOO_01878 or GLKHGKOO_02061 or GLKHGKOO_02268 | -
XTSNtex: Xanthosine transport via diffusion (extracellular to periplasm) | Xanthosine [extracellular space] <=> Xanthosine [periplasm] | several | - | GLKHGKOO_00918 or GLKHGKOO_01236 or GLKHGKOO_01771 or GLKHGKOO_01878 or GLKHGKOO_02061 or GLKHGKOO_02268 | -
XYLUtex: L-xylulose transport via diffusion (extracellular to periplasm) | L-Xylulose [extracellular space] <=> L-Xylulose [periplasm] | several | - | GLKHGKOO_00918 or GLKHGKOO_01236 or GLKHGKOO_01771 or GLKHGKOO_01878 or GLKHGKOO_02061 or GLKHGKOO_02268 | -
XYLtex: D-xylose transport via diffusion (extracellular to periplasm) | D-Xylose [extracellular space] <=> D-Xylose [periplasm] | several | - | GLKHGKOO_00918 or GLKHGKOO_01236 or GLKHGKOO_01771 or GLKHGKOO_01878 or GLKHGKOO_02061 or GLKHGKOO_02268 | -
Zn2tex: Zinc (Zn+2) transport via diffusion (extracellular to periplasm) | Zinc [extracellular space] <=> Zinc [periplasm] | several | - | GLKHGKOO_00918 or GLKHGKOO_01236 or GLKHGKOO_01771 or GLKHGKOO_01878 or GLKHGKOO_02061 or GLKHGKOO_02268 or GLKHGKOO_02814 or GLKHGKOO_03745 | -